Purine metabolism in Limosilactobacillus reuteri
Subsystem of Lactobacillus reuteri strain LTH2584 (Tjmoutinho/Lactobacillus), a genome-scale metabolic model of Limosilactobacillus reuteri. It holds 58 reactions and 49 genes.
The model file names no subsystems; reactions are grouped by the subsystem or pathway that their identifiers have in BiGG, VMH, KEGG or MetaCyc, so a group may be only a fragment of its pathway.

1. ATP phosphohydrolase (protein-secreting) (rxn00062_c), EC 3.6.1.15, 3.6.1.3, 3.6.1.5
   H2O + ATP → ADP + Phosphate + H+  (cytosol)
   Genes: 1598__SBML_DOTZSBML_DOT__peg_._1198 or 1598__SBML_DOTZSBML_DOT__peg_._414

2. guanosine-3',5'-bis(diphosphate) 3'-diphosphohydrolase (rxn00242_c), EC 3.1.7.2
   H2O + Guanosine 3',5'-bis(diphosphate) → PPi + GDP  (cytosol)
   Genes: 1598__SBML_DOTZSBML_DOT__peg_._2030

3. ATP:AMP phosphotransferase (rxn00097_c), EC 2.7.4.3
   ATP + AMP + H+ ⇌ 2 ADP  (cytosol)
   Genes: 1598__SBML_DOTZSBML_DOT__peg_._940

4. 2'-Deoxyguanosine 5'-triphosphate:oxydized-thioredoxin 2'-oxidoreductase (rxn05234_c), EC 1.17.4.2
   GTP + trdrd → H2O + dGTP + trdox  (cytosol)
   Genes: 1598__SBML_DOTZSBML_DOT__peg_._181

5. ATP:dGDP phosphotransferase (rxn01353_c), EC 2.7.4.6
   ATP + dGDP ⇌ ADP + dGTP  (cytosol)
   Genes: 1598__SBML_DOTZSBML_DOT__peg_._413

6. 2'-Deoxyguanosine 5'-diphosphate:oxidized-thioredoxin 2'-oxidoreductase (rxn05233_c), EC 1.17.4.1
   GDP + trdrd ⇌ H2O + dGDP + trdox  (cytosol)
   Genes: 1598__SBML_DOTZSBML_DOT__peg_._1106 and 1598__SBML_DOTZSBML_DOT__peg_._1825 and 1598__SBML_DOTZSBML_DOT__peg_._1826

7. ATP:(d)GMP phosphotransferase (rxn01509_c), EC 2.7.4.12, 2.7.4.8
   ATP + H+ + dGMP ⇌ ADP + dGDP  (cytosol)
   Genes: (1598__SBML_DOTZSBML_DOT__peg_._1434 or 1598__SBML_DOTZSBML_DOT__peg_._1435) or (1598__SBML_DOTZSBML_DOT__peg_._1434 or 1598__SBML_DOTZSBML_DOT__peg_._1435)

8. 5-phosphoribosylamine:diphosphate phospho-alpha-D-ribosyltransferase (glutamate-amidating) (rxn00790_c), EC 2.4.2.14
   H2O + L-Glutamine + PRPP → PPi + L-Glutamate + H+ + 5-Phosphoribosylamine  (cytosol)
   Genes: 1598__SBML_DOTZSBML_DOT__peg_._163

9. 5-Phospho-D-ribosylamine:glycine ligase (ADP-forming) (rxn02895_c), EC 6.3.4.13
   ATP + Glycine + 5-Phosphoribosylamine → ADP + Phosphate + H+ + GAR  (cytosol)
   Genes: 1598__SBML_DOTZSBML_DOT__peg_._168 or 1598__SBML_DOTZSBML_DOT__peg_._169

10. 10-Formyltetrahydrofolate:5'-phosphoribosylglycinamide formyltransferase (rxn03004_c), EC 2.1.2.2
   10-Formyltetrahydrofolate + GAR ⇌ H+ + Tetrahydrofolate + N-Formyl-GAR  (cytosol)
   Genes: 1598__SBML_DOTZSBML_DOT__peg_._165 or 1598__SBML_DOTZSBML_DOT__peg_._165

11. 10-Formyltetrahydrofolate:5'-phosphoribosyl-5-amino-4-imidazolecarboxamide formyltransferase (rxn03137_c), EC 2.1.2.3
   10-Formyltetrahydrofolate + AICAR ⇌ Tetrahydrofolate + FAICAR  (cytosol)
   Genes: (1598__SBML_DOTZSBML_DOT__peg_._166 or 1598__SBML_DOTZSBML_DOT__peg_._167) and (1598__SBML_DOTZSBML_DOT__peg_._166 or 1598__SBML_DOTZSBML_DOT__peg_._167)

12. IMP 1,2-hydrolase (decyclizing) (rxn00832_c), EC 2.1.2.3, 3.5.4.10
   H2O + IMP ⇌ FAICAR  (cytosol)
   Genes: (1598__SBML_DOTZSBML_DOT__peg_._166 or 1598__SBML_DOTZSBML_DOT__peg_._167) and (1598__SBML_DOTZSBML_DOT__peg_._166 or 1598__SBML_DOTZSBML_DOT__peg_._167)

13. 5'-Phosphoribosylformylglycinamide:L-glutamine amido-ligase (ADP-forming) (rxn03084_c), EC 6.3.5.3
   H2O + ATP + L-Glutamine + N-Formyl-GAR → ADP + Phosphate + L-Glutamate + H+ + 5'-Phosphoribosylformylglycinamidine  (cytosol)
   Genes: 1598__SBML_DOTZSBML_DOT__peg_._160 and 1598__SBML_DOTZSBML_DOT__peg_._161 and 1598__SBML_DOTZSBML_DOT__peg_._162

14. 2-(Formamido)-N1-(5-phosphoribosyl)acetamidine cyclo-ligase (ADP-forming) (rxn02937_c), EC 6.3.3.1
   ATP + 5'-Phosphoribosylformylglycinamidine ⇌ ADP + Phosphate + H+ + AIR  (cytosol)
   Genes: 1598__SBML_DOTZSBML_DOT__peg_._164 or 1598__SBML_DOTZSBML_DOT__peg_._164

15. ATP:GDP phosphotransferase (rxn00237_c), EC 2.7.4.6
   ATP + GDP ⇌ ADP + GTP  (cytosol)
   Genes: 1598__SBML_DOTZSBML_DOT__peg_._413

16. Adenosine 5'-monophosphate phosphohydrolase (rxn00132_c), EC 3.1.3.5
   H2O + AMP → Phosphate + Adenosine  (cytosol)
   Genes: 1598__SBML_DOTZSBML_DOT__peg_._1335

17. Adenosine ribohydrolase (rxn00927_c), EC 3.2.2.1, 3.2.2.7, 3.2.2.8
   H2O + Adenosine ⇌ D-Ribose + Adenine  (cytosol)
   Genes: 1598__SBML_DOTZSBML_DOT__peg_._1154

18. Xanthosine ribohydrolase (rxn01545_c), EC 3.2.2.1, 3.2.2.8
   H2O + Xanthosine ⇌ D-Ribose + XAN  (cytosol)
   Genes: 1598__SBML_DOTZSBML_DOT__peg_._1154

19. Inosine ribohydrolase (rxn01299_c), EC 3.2.2.1, 3.2.2.2, 3.2.2.8
   H2O + Inosine ⇌ D-Ribose + HYXN  (cytosol)
   Genes: 1598__SBML_DOTZSBML_DOT__peg_._1154

20. Guanosine ribohydrolase (rxn01226_c), EC 3.2.2.1, 3.2.2.8
   H2O + Guanosine ⇌ D-Ribose + Guanine  (cytosol)
   Genes: 1598__SBML_DOTZSBML_DOT__peg_._1154

21. guanosine:phosphate alpha-D-ribosyltransferase (rxn01548_c), EC 2.4.2.1, 2.4.2.15
   Phosphate + Guanosine ⇌ Guanine + Ribose 1-phosphate  (cytosol)
   Genes: 1598__SBML_DOTZSBML_DOT__peg_._135

22. GMP:diphosphate 5-phospho-alpha-D-ribosyltransferase (rxn00915_c), EC 2.4.2.22, 2.4.2.7, 2.4.2.8
   PRPP + Guanine → PPi + H+ + GMP  (cytosol)
   Genes: 1598__SBML_DOTZSBML_DOT__peg_._2161 or 1598__SBML_DOTZSBML_DOT__peg_._344

23. inosine-5'-phosphate:NADP+ oxidoreductase (aminating) (rxn00837_c), EC 1.6.6.8, 1.7.1.7
   NADPH + 2 H+ + GMP → NADP + NH3 + IMP  (cytosol)
   Genes: 1598__SBML_DOTZSBML_DOT__peg_._1059

24. IMP:L-aspartate ligase (GDP-forming) (rxn00838_c), EC 6.3.4.4
   GTP + L-Aspartate + IMP → Phosphate + GDP + 2 H+ + Adenylosuccinate  (cytosol)
   Genes: 1598__SBML_DOTZSBML_DOT__peg_._1060

25. N6-(1,2-dicarboxyethyl)AMP AMP-lyase (fumarate-forming) (rxn00800_c), EC 4.3.2.2
   Adenylosuccinate ⇌ AMP + Fumarate  (cytosol)
   Genes: 1598__SBML_DOTZSBML_DOT__peg_._158 or 1598__SBML_DOTZSBML_DOT__peg_._158

26. 1-(5'-Phosphoribosyl)-5-amino-4-(N-succinocarboxamide)-imidazole AMP-lyase (rxn03136_c), EC 4.3.2.2
   SAICAR ⇌ H+ + Fumarate + AICAR  (cytosol)
   Genes: 1598__SBML_DOTZSBML_DOT__peg_._158 or 1598__SBML_DOTZSBML_DOT__peg_._158

27. Inosine 5'-monophosphate phosphohydrolase (rxn00831_c), EC 3.1.3.5, 3.1.3.99
   H2O + IMP → Phosphate + Inosine  (cytosol)
   Genes: 1598__SBML_DOTZSBML_DOT__peg_._1335

28. inosine:phosphate alpha-D-ribosyltransferase (rxn01358_c), EC 2.4.2.1, 2.4.2.15
   Phosphate + Inosine ⇌ HYXN + Ribose 1-phosphate  (cytosol)
   Genes: 1598__SBML_DOTZSBML_DOT__peg_._135

29. IMP:diphosphate phospho-D-ribosyltransferase (rxn00836_c), EC 2.4.2.8
   PRPP + HYXN → PPi + H+ + IMP  (cytosol)
   Genes: 1598__SBML_DOTZSBML_DOT__peg_._2161 or 1598__SBML_DOTZSBML_DOT__peg_._344

30. IMP:NAD+ oxidoreductase (rxn00834_c), EC 1.1.1.205
   H2O + NAD + IMP ⇌ NADH + H+ + XMP  (cytosol)
   Genes: 1598__SBML_DOTZSBML_DOT__peg_._137

31. Xanthosine 5'-phosphate phosphohydrolase (rxn01961_c), EC 3.1.3.5
   H2O + XMP → Phosphate + Xanthosine  (cytosol)
   Genes: 1598__SBML_DOTZSBML_DOT__peg_._1335

32. Xanthosine:orthophosphate ribosyltransferase (rxn01649_c), EC 2.4.2.-, 2.4.2.1
   Phosphate + Xanthosine ⇌ XAN + Ribose 1-phosphate  (cytosol)
   Genes: 1598__SBML_DOTZSBML_DOT__peg_._135 or 1598__SBML_DOTZSBML_DOT__peg_._486

33. XMP:pyrophosphate phosphoribosyltransferase (rxn01544_c), EC 2.4.2.22, 2.4.2.8
   PRPP + XAN → PPi + H+ + XMP  (cytosol)
   Genes: (1598__SBML_DOTZSBML_DOT__peg_._2161 or 1598__SBML_DOTZSBML_DOT__peg_._344) or 1598__SBML_DOTZSBML_DOT__peg_._925

34. Adenosine:phosphate alpha-D-ribosyltransferase (rxn01138_c), EC 2.4.2.1
   Phosphate + Adenosine ⇌ Adenine + Ribose 1-phosphate  (cytosol)
   Genes: 1598__SBML_DOTZSBML_DOT__peg_._135

35. AMP:diphosphate phospho-D-ribosyltransferase (rxn00139_c), EC 2.4.2.7, 2.4.2.8
   PRPP + Adenine → PPi + AMP + H+  (cytosol)
   Genes: 1598__SBML_DOTZSBML_DOT__peg_._281

36. Deoxyadenosine:orthophosphate ribosyltransferase (rxn01859_c), EC 2.4.2.1
   Phosphate + Deoxyadenosine ⇌ Adenine + deoxyribose-1-phosphate  (cytosol)
   Genes: 1598__SBML_DOTZSBML_DOT__peg_._135

37. Deoxyguanosine:orthophosphate ribosyltransferase (rxn01446_c), EC 2.4.2.1, 2.4.2.4
   Phosphate + Deoxyguanosine ⇌ Guanine + deoxyribose-1-phosphate  (cytosol)
   Genes: 1598__SBML_DOTZSBML_DOT__peg_._135

38. Deoxyinosine:orthophosphate ribosyltransferase (rxn01985_c), EC 2.4.2.1, 2.4.2.4
   Phosphate + Deoxyinosine ⇌ HYXN + deoxyribose-1-phosphate  (cytosol)
   Genes: 1598__SBML_DOTZSBML_DOT__peg_._135

39. urate-3-ribonucleoside:phosphate D-ribosyltransferase (rxn06205_c), EC 2.4.2.16
   Phosphate + Urate-3-ribonucleoside ⇌ Urate + Ribose 1-phosphate  (cytosol)
   Genes: 1598__SBML_DOTZSBML_DOT__peg_._134

40. Guanosine 5'-monophosphate phosphohydrolase (rxn00913_c), EC 3.1.3.5
   H2O + GMP → Phosphate + Guanosine  (cytosol)
   Genes: 1598__SBML_DOTZSBML_DOT__peg_._1335

41. ATP:GMP phosphotransferase (rxn00239_c), EC 2.7.4.8
   ATP + H+ + GMP ⇌ ADP + GDP  (cytosol)
   Genes: (1598__SBML_DOTZSBML_DOT__peg_._1434 or 1598__SBML_DOTZSBML_DOT__peg_._1435) or (1598__SBML_DOTZSBML_DOT__peg_._1434 or 1598__SBML_DOTZSBML_DOT__peg_._1435)

42. ATP:adenosine 5'-phosphotransferase (rxn00134_c), EC 2.7.1.20, 2.7.1.74
   ATP + Adenosine ⇌ ADP + AMP + H+  (cytosol)
   Genes: 1598__SBML_DOTZSBML_DOT__peg_._1513

43. 1-(5-Phosphoribosyl)-5-amino-4-carboxyimidazole:L-aspartate ligase (ADP-forming) (rxn03147_c), EC 6.3.2.6
   ATP + L-Aspartate + 5'-Phosphoribosyl-4-carboxy-5-aminoimidazole → ADP + Phosphate + H+ + SAICAR  (cytosol)
   Genes: 1598__SBML_DOTZSBML_DOT__peg_._159 or 1598__SBML_DOTZSBML_DOT__peg_._164

44. ATP:IDP phosphotransferase (rxn00515_c), EC 2.7.4.6
   ATP + IDP ⇌ ADP + ITP  (cytosol)
   Genes: 1598__SBML_DOTZSBML_DOT__peg_._413

45. ADPribose ribophosphohydrolase (rxn00775_c), EC 3.6.1.-, 3.6.1.13, 3.6.1.21
   H2O + ADPribose → AMP + 2 H+ + ribose-5-phosphate  (cytosol)
   Genes: 1598__SBML_DOTZSBML_DOT__peg_._2095 or 1598__SBML_DOTZSBML_DOT__peg_._216

46. 2'-Deoxyadenosine 5'-diphosphate:oxidized-thioredoxin 2'-oxidoreductase (rxn05231_c), EC 1.17.4.1
   ADP + trdrd → H2O + dADP + trdox  (cytosol)
   Genes: 1598__SBML_DOTZSBML_DOT__peg_._1106 and 1598__SBML_DOTZSBML_DOT__peg_._1825 and 1598__SBML_DOTZSBML_DOT__peg_._1826

47. ATP:dAMP phosphotransferase (rxn01127_c), EC 2.7.4.11, 2.7.4.3
   ATP + H+ + dAMP ⇌ ADP + dADP  (cytosol)
   Genes: 1598__SBML_DOTZSBML_DOT__peg_._940

48. ATP:dADP phosphotransferase (rxn00839_c), EC 2.7.4.6
   ATP + dADP ⇌ ADP + dATP  (cytosol)
   Genes: 1598__SBML_DOTZSBML_DOT__peg_._413

49. ATP:GTP 3'-diphosphotransferase (rxn00303_c), EC 2.7.6.5
   ATP + GTP ⇌ AMP + 2 H+ + Guanosine 5'-triphosphate,3'-diphosphate  (cytosol)
   Genes: 1598__SBML_DOTZSBML_DOT__peg_._2030 or 1598__SBML_DOTZSBML_DOT__peg_._89

50. Urea amidohydrolase (rxn00101_c), EC 3.5.1.5
   H2O + 2 H+ + Urea → CO2 + 2 NH3  (cytosol)
   Genes: (1598__SBML_DOTZSBML_DOT__peg_._1626 and 1598__SBML_DOTZSBML_DOT__peg_._1627 and 1598__SBML_DOTZSBML_DOT__peg_._1628) or (1598__SBML_DOTZSBML_DOT__peg_._1623 and 1598__SBML_DOTZSBML_DOT__peg_._1624)

51. ATP:carbamate phosphotransferase (rxn00114_c), EC 2.7.2.2
   ATP + CO2 + NH3 ⇌ ADP + 2 H+ + Carbamoylphosphate  (cytosol)
   Genes: 1598__SBML_DOTZSBML_DOT__peg_._1954

52. 5-Hydroxyisourate amidohydrolase (rxn04453_c), EC 3.5.2.17
   H2O + 5-Hydroxyisourate → H+ + 5-Hydroxy-2-oxo-4-ureido-2,5-dihydro-1H-imidazole-5-carboxylate  (cytosol)
   Genes: 1598__SBML_DOTZSBML_DOT__peg_._145

53. rxn04457 (rxn04457_c)
   5-Hydroxy-2-oxo-4-ureido-2,5-dihydro-1H-imidazole-5-carboxylate → CO2 + (R)-Allantoin  (cytosol)

54. 2'-Deoxyadenosine 5'-triphosphate:oxydized-thioredoxin 2'-oxidoreductase (rxn05232_c), EC 1.17.4.2
   ATP + trdrd → H2O + dATP + trdox  (cytosol)
   Genes: 1598__SBML_DOTZSBML_DOT__peg_._181

55. 2'-Deoxyguanosine 5'-monophosphate phosphohydrolase (rxn01445_c), EC 3.1.3.5
   H2O + dGMP → Phosphate + Deoxyguanosine  (cytosol)
   Genes: 1598__SBML_DOTZSBML_DOT__peg_._1335

56. ATP:deoxyguanosine 5'-phosphotransferase (rxn01444_c), EC 2.7.1.113
   ATP + Deoxyguanosine ⇌ ADP + H+ + dGMP  (cytosol)
   Genes: ((1598__SBML_DOTZSBML_DOT__peg_._1557 or 1598__SBML_DOTZSBML_DOT__peg_._524 or 1598__SBML_DOTZSBML_DOT__peg_._612) and (1598__SBML_DOTZSBML_DOT__peg_._1557 or 1598__SBML_DOTZSBML_DOT__peg_._524 or 1598__SBML_DOTZSBML_DOT__peg_._612)) or (1598__SBML_DOTZSBML_DOT__peg_._1557 or 1598__SBML_DOTZSBML_DOT__peg_._524 or 1598__SBML_DOTZSBML_DOT__peg_._612)

57. ATP:deoxyadenosine 5'-phosphotransferase (rxn01508_c), EC 2.7.1.76
   ATP + Deoxyadenosine ⇌ ADP + H+ + dAMP  (cytosol)
   Genes: (1598__SBML_DOTZSBML_DOT__peg_._1557 or 1598__SBML_DOTZSBML_DOT__peg_._524 or 1598__SBML_DOTZSBML_DOT__peg_._612) and (1598__SBML_DOTZSBML_DOT__peg_._1557 or 1598__SBML_DOTZSBML_DOT__peg_._524 or 1598__SBML_DOTZSBML_DOT__peg_._612)

58. 2'-Deoxyadenosine 5'-monophosphate phosphohydrolase (rxn01507_c), EC 3.1.3.5
   H2O + dAMP → Phosphate + Deoxyadenosine  (cytosol)
   Genes: 1598__SBML_DOTZSBML_DOT__peg_._1335

Genes: 1598__SBML_DOTZSBML_DOT__peg_._2161, 1598__SBML_DOTZSBML_DOT__peg_._344, 1598__SBML_DOTZSBML_DOT__peg_._1198, 1598__SBML_DOTZSBML_DOT__peg_._414, 1598__SBML_DOTZSBML_DOT__peg_._135, 1598__SBML_DOTZSBML_DOT__peg_._158, 1598__SBML_DOTZSBML_DOT__peg_._2030, 1598__SBML_DOTZSBML_DOT__peg_._1059, 1598__SBML_DOTZSBML_DOT__peg_._940, 1598__SBML_DOTZSBML_DOT__peg_._1335, 1598__SBML_DOTZSBML_DOT__peg_._181, 1598__SBML_DOTZSBML_DOT__peg_._1557, 1598__SBML_DOTZSBML_DOT__peg_._524, 1598__SBML_DOTZSBML_DOT__peg_._612, 1598__SBML_DOTZSBML_DOT__peg_._1154, 1598__SBML_DOTZSBML_DOT__peg_._281, 1598__SBML_DOTZSBML_DOT__peg_._163, 1598__SBML_DOTZSBML_DOT__peg_._413, 1598__SBML_DOTZSBML_DOT__peg_._1060, 1598__SBML_DOTZSBML_DOT__peg_._1434, 1598__SBML_DOTZSBML_DOT__peg_._1435, 1598__SBML_DOTZSBML_DOT__peg_._159, 1598__SBML_DOTZSBML_DOT__peg_._164, 1598__SBML_DOTZSBML_DOT__peg_._925, 1598__SBML_DOTZSBML_DOT__peg_._166, 1598__SBML_DOTZSBML_DOT__peg_._167, 1598__SBML_DOTZSBML_DOT__peg_._2095, 1598__SBML_DOTZSBML_DOT__peg_._216, 1598__SBML_DOTZSBML_DOT__peg_._168, 1598__SBML_DOTZSBML_DOT__peg_._169, 1598__SBML_DOTZSBML_DOT__peg_._134, 1598__SBML_DOTZSBML_DOT__peg_._1106, 1598__SBML_DOTZSBML_DOT__peg_._1825, 1598__SBML_DOTZSBML_DOT__peg_._1826, 1598__SBML_DOTZSBML_DOT__peg_._89, 1598__SBML_DOTZSBML_DOT__peg_._1626, 1598__SBML_DOTZSBML_DOT__peg_._1627, 1598__SBML_DOTZSBML_DOT__peg_._1628, 1598__SBML_DOTZSBML_DOT__peg_._1623, 1598__SBML_DOTZSBML_DOT__peg_._1624, 1598__SBML_DOTZSBML_DOT__peg_._137, 1598__SBML_DOTZSBML_DOT__peg_._160, 1598__SBML_DOTZSBML_DOT__peg_._161, 1598__SBML_DOTZSBML_DOT__peg_._162, 1598__SBML_DOTZSBML_DOT__peg_._1513, 1598__SBML_DOTZSBML_DOT__peg_._1954, 1598__SBML_DOTZSBML_DOT__peg_._486, 1598__SBML_DOTZSBML_DOT__peg_._145, 1598__SBML_DOTZSBML_DOT__peg_._165